A KEGG organism pathway
Organism: Chlamydia muridarum Nigg3 (Prokaryotes > Bacteria > Chlamydiota > Chlamydia)
Genes are placed on KEGG's reference pathway by orthology. The organism may not use every step.

## Reactions
- Thiamin diphosphate + 2-Oxobutanoate => 2-(alpha-Hydroxypropyl)thiamine diphosphate. 2-Oxobutanoate + Thiamin diphosphate <=> 2-(alpha-Hydroxypropyl)thiamine diphosphate + CO2 (R10996, EC 1.2.4.4). Catalysed by 2-oxoisovalerate dehydrogenase E1 component: DNC_03135.
- 2-(alpha-Hydroxypropyl)thiamine diphosphate + Enzyme N6-(lipoyl)lysine <=> Enzyme N6-(S-propyldihydrolipoyl)lysine + Thiamin diphosphate (R10997, EC 1.2.4.4). Catalysed by 2-oxoisovalerate dehydrogenase E1 component: DNC_03135.
- Enzyme N6-(dihydrolipoyl)lysine => Enzyme N6-(lipoyl)lysine. Enzyme N6-(dihydrolipoyl)lysine + NAD+ <=> Enzyme N6-(lipoyl)lysine + NADH + H+ (R07618, EC 1.8.1.4). Catalysed by dihydrolipoyl dehydrogenase: DNC_04300.
- Acetyl-CoA => Malonyl-CoA. ATP + Acetyl-CoA + HCO3- <=> ADP + Orthophosphate + Malonyl-CoA (R00742, EC 6.4.1.2). Catalysed by acetyl-CoA carboxylase, biotin carboxylase subunit: DNC_01990; acetyl-CoA carboxylase carboxyl transferase subunit alpha: DNC_02720; acetyl-CoA carboxylase carboxyl transferase subunit beta: DNC_02865; acetyl-CoA carboxylase biotin carboxyl carrier protein: DNC_01985.
- Succinate <=> Succinyl-CoA. ATP + Succinate + CoA <=> ADP + Orthophosphate + Succinyl-CoA (R00405, EC 6.2.1.5). Catalysed by succinyl-CoA synthetase alpha subunit: DNC_01055; succinyl-CoA synthetase beta subunit: DNC_01050.

## Compounds on the reference map, across all species
Acetyl-CoA; Succinate; Thiamin diphosphate; Malonyl-CoA; Succinyl-CoA; beta-Alanine; Propanoyl-CoA; 2-Oxobutanoate; Glycerone phosphate; Propanoate; (S)-Lactate; 3-Oxopropanoate; (S)-Lactaldehyde; Propanal; Acrylic acid; Methylglyoxal; Propane-1,2-diol; (S)-Methylmalonyl-CoA; Propynoate; Lactoyl-CoA; Propenoyl-CoA; 3-Hydroxypropanoate; (R)-Methylmalonyl-CoA; Methylmalonate; 2-Methylcitrate; beta-Alanyl-CoA; Propanoyl phosphate; (Z)-But-2-ene-1,2,3-tricarboxylate; (2S,3R)-3-Hydroxybutane-1,2,3-tricarboxylate; Hydroxyacetone; 3-Hydroxypropionyl-CoA; Propane-1-ol; Propionyladenylate; 2-Hydroxybutanoic acid; 3-Oxopropionyl-CoA; (S)-Methylmalonate semialdehyde; Enzyme N6-(lipoyl)lysine; Enzyme N6-(dihydrolipoyl)lysine; 2-(alpha-Hydroxypropyl)thiamine diphosphate; Enzyme N6-(S-propyldihydrolipoyl)lysine; 2-Methyl-trans-aconitate

This pathway is Propanoate metabolism - Chlamydia muridarum Nigg3.
KEGG pathway cmx00640
Class: Metabolism > Carbohydrate metabolism

## Related pathways
- Glycolysis / Gluconeogenesis; Citrate cycle (TCA cycle); Glycine, serine and threonine metabolism; Cysteine and methionine metabolism; Valine, leucine and isoleucine degradation; Pyruvate metabolism; Pantothenate and CoA biosynthesis
